AGORA2 Lactobacillus paracasei M36: Miscellaneous
Organism: Lactobacillus paracasei M36
12 reactions and 20 genes.
Reactions are grouped by the subsystem they have in other AGORA2 strains.

- Amide + H2O <-> R total + Ammonium in the cytoplasm. Amide hydrolase, encoded by WP_003581413.1 or LCAM36_RS07865 or WP_003566065.1 or WP_003569971.1 or LCAM36_RS04890 or WP_003589284.1 or WP_003586876.1.
- L-arginine + Glyceraldehyde 3-phosphate <-> H+ + L-N2-(2-Carboxyethyl)arginine + phosphate in the cytoplasm. D-Glyceraldehyde 3-phosphate phosphatase, encoded by WP_003567689.1 or LCAM36_RS01950.
- CO2 + H2O <-> H+ + Bicarbonate in the cytoplasm. Carboxylic Acid Dissociation (EC 4.2.1.1), encoded by LCAM36_RS10625 or WP_003587334.1.
- Peptidylproline-(Omega=0) <-> Peptidylproline-(Omega=180) in the cytoplasm. Peptidylproline Cis-Trans-Isomerase (EC 5.2.1.8), encoded by WP_003565921.1 or WP_003588635.1.
- tRNA-Containing-N7-Methylguanine + S-Adenosyl-L-homocysteine + H+ <-> tRNA-Guanine + S-Adenosyl-L-methionine in the cytoplasm. S-Adenosyl-L-Methionine:tRNA Guanine N7-Methyltransferase; (EC 2.1.1.33), encoded by WP_003588241.1.
- 2-Hydroxymethylnaphthalene + NAD+ <-> 2-Naphthaldehyde + H+ + NADH in the cytoplasm. alcohol:NAD+ oxidoreductase, encoded by LCAM36_RS03205 or WP_003569211.1 or LCAM36_RS10130 or LCAM36_RS00985.
- 1-Hydroxymethylnaphthalene + NAD+ <-> 1-Naphthaldehyde + H+ + NADH in the cytoplasm. alcohol:NAD+ oxidoreductase, encoded by WP_003569211.1 or LCAM36_RS03205 or LCAM36_RS00985 or LCAM36_RS10130.
- Primary alcohol + NAD+ <-> Aldehyde + H+ + NADH in the cytoplasm. primary_alcohol:NAD+ oxidoreductase, encoded by LCAM36_RS00985 or LCAM36_RS10130 or WP_003569211.1 or LCAM36_RS03205.
- Hydrogen peroxide + methanol -> formaldehyde + 2 H2O in the cytoplasm. Peroxidase (Multiple Substrates) (EC 1.11.1.21, 1.11.1.6, 1.11.1.7), encoded by WP_003563657.1.
- Secondary alcohol + NAD+ <-> H+ + Ketone + NADH in the cytoplasm. Secondary_alcohol:NAD+ oxidoreductase, encoded by LCAM36_RS03205 or WP_003569211.1 or LCAM36_RS10130 or LCAM36_RS00985.
- D-tagatofuranose 6-phosphate(2-) + CTP <-> D-tagatofuranose 1,6-bisphosphate(4-) + CDP + H+ in the cytoplasm. CTP:D-Tagatose 6-Phosphate 1-Phosphotransferase, encoded by LCAM36_RS07735.
- D-tagatofuranose 6-phosphate(2-) + ITP(3-) <-> D-tagatofuranose 1,6-bisphosphate(4-) + H+ + IDP(3-) in the cytoplasm. ITP:D-Tagatose 6-Phosphate 1-Phosphotransferase, encoded by LCAM36_RS07735.